One subsystem of ecModel (Yeast-Species-GEMs, ec_yHMPu5000034710_Kluyveromyces_dobzhanskii_GEM), a genome-scale metabolic model of an organism that the file does not name: 16 reactions and 1 gene.

1. PI 4,5-P2 phospholipase C (1-16:0, 2-16:1), cytoplasm (No1)
   H2O + 1-phosphatidyl-1D-myo-inositol 4,5-bisphosphate (1-16:0, 2-16:1) + 3.2023e-07 prot_A0A0A8L594 -> H+ + diglyceride (1-16:0, 2-16:1) + 1D-myo-inositol 1,4,5-trisphosphate  (cytoplasm)
   Genes: A0A0A8L594_9SACH

2. PI 4,5-P2 phospholipase C (1-16:1, 2-16:1), cytoplasm (No1)
   H2O + 1-phosphatidyl-1D-myo-inositol 4,5-bisphosphate (1-16:1, 2-16:1) + 3.2023e-07 prot_A0A0A8L594 -> H+ + 1D-myo-inositol 1,4,5-trisphosphate + diglyceride (1-16:1, 2-16:1)  (cytoplasm)
   Genes: A0A0A8L594_9SACH

3. PI 4,5-P2 phospholipase C (1-18:0, 2-16:1), cytoplasm (No1)
   H2O + 1-phosphatidyl-1D-myo-inositol 4,5-bisphosphate (1-18:0, 2-16:1) + 3.2023e-07 prot_A0A0A8L594 -> H+ + 1D-myo-inositol 1,4,5-trisphosphate + diglyceride (1-18:0, 2-16:1)  (cytoplasm)
   Genes: A0A0A8L594_9SACH

4. PI 4,5-P2 phospholipase C (1-18:1, 2-16:1), cytoplasm (No1)
   H2O + 1-phosphatidyl-1D-myo-inositol 4,5-bisphosphate (1-18:1, 2-16:1) + 3.2023e-07 prot_A0A0A8L594 -> H+ + 1D-myo-inositol 1,4,5-trisphosphate + diglyceride (1-18:1, 2-16:1)  (cytoplasm)
   Genes: A0A0A8L594_9SACH

5. PI 4,5-P2 phospholipase C (1-16:0, 2-18:1), cytoplasm (No1)
   H2O + 1-phosphatidyl-1D-myo-inositol 4,5-bisphosphate (1-16:0, 2-18:1) + 3.2023e-07 prot_A0A0A8L594 -> H+ + 1D-myo-inositol 1,4,5-trisphosphate + diglyceride (1-16:0, 2-18:1)  (cytoplasm)
   Genes: A0A0A8L594_9SACH

6. PI 4,5-P2 phospholipase C (1-16:1, 2-18:1), cytoplasm (No1)
   H2O + 1-phosphatidyl-1D-myo-inositol 4,5-bisphosphate (1-16:1, 2-18:1) + 3.2023e-07 prot_A0A0A8L594 -> H+ + 1D-myo-inositol 1,4,5-trisphosphate + diglyceride (1-16:1, 2-18:1)  (cytoplasm)
   Genes: A0A0A8L594_9SACH

7. PI 4,5-P2 phospholipase C (1-18:0, 2-18:1), cytoplasm (No1)
   H2O + 1-phosphatidyl-1D-myo-inositol 4,5-bisphosphate (1-18:0, 2-18:1) + 3.2023e-07 prot_A0A0A8L594 -> H+ + 1D-myo-inositol 1,4,5-trisphosphate + diglyceride (1-18:0, 2-18:1)  (cytoplasm)
   Genes: A0A0A8L594_9SACH

8. PI 4,5-P2 phospholipase C (1-18:1, 2-18:1), cytoplasm (No1)
   H2O + 1-phosphatidyl-1D-myo-inositol 4,5-bisphosphate (1-18:1, 2-18:1) + 3.2023e-07 prot_A0A0A8L594 -> H+ + 1D-myo-inositol 1,4,5-trisphosphate + diglyceride (1-18:1, 2-18:1)  (cytoplasm)
   Genes: A0A0A8L594_9SACH

9. PI 4,5-P2 phospholipase C (1-16:0, 2-16:1), nucleus (No1)
   H2O [nucleus] + 1-phosphatidyl-1D-myo-inositol 4,5-bisphosphate (1-16:0, 2-16:1) [nucleus] + 3.2023e-07 prot_A0A0A8L594 [cytoplasm] -> 1D-myo-inositol 1,4,5-trisphosphate [nucleus] + H+ [nucleus] + diglyceride (1-16:0, 2-16:1) [nucleus]
   Genes: A0A0A8L594_9SACH

10. PI 4,5-P2 phospholipase C (1-16:1, 2-16:1), nucleus (No1)
   H2O [nucleus] + 1-phosphatidyl-1D-myo-inositol 4,5-bisphosphate (1-16:1, 2-16:1) [nucleus] + 3.2023e-07 prot_A0A0A8L594 [cytoplasm] -> 1D-myo-inositol 1,4,5-trisphosphate [nucleus] + H+ [nucleus] + diglyceride (1-16:1, 2-16:1) [nucleus]
   Genes: A0A0A8L594_9SACH

11. PI 4,5-P2 phospholipase C (1-18:0, 2-16:1), nucleus (No1)
   H2O [nucleus] + 1-phosphatidyl-1D-myo-inositol 4,5-bisphosphate (1-18:0, 2-16:1) [nucleus] + 3.2023e-07 prot_A0A0A8L594 [cytoplasm] -> 1D-myo-inositol 1,4,5-trisphosphate [nucleus] + H+ [nucleus] + diglyceride (1-18:0, 2-16:1) [nucleus]
   Genes: A0A0A8L594_9SACH

12. PI 4,5-P2 phospholipase C (1-18:1, 2-16:1), nucleus (No1)
   H2O [nucleus] + 1-phosphatidyl-1D-myo-inositol 4,5-bisphosphate (1-18:1, 2-16:1) [nucleus] + 3.2023e-07 prot_A0A0A8L594 [cytoplasm] -> 1D-myo-inositol 1,4,5-trisphosphate [nucleus] + H+ [nucleus] + diglyceride (1-18:1, 2-16:1) [nucleus]
   Genes: A0A0A8L594_9SACH

13. PI 4,5-P2 phospholipase C (1-16:0, 2-18:1), nucleus (No1)
   H2O [nucleus] + 1-phosphatidyl-1D-myo-inositol 4,5-bisphosphate (1-16:0, 2-18:1) [nucleus] + 3.2023e-07 prot_A0A0A8L594 [cytoplasm] -> 1D-myo-inositol 1,4,5-trisphosphate [nucleus] + H+ [nucleus] + diglyceride (1-16:0, 2-18:1) [nucleus]
   Genes: A0A0A8L594_9SACH

14. PI 4,5-P2 phospholipase C (1-16:1, 2-18:1), nucleus (No1)
   H2O [nucleus] + 1-phosphatidyl-1D-myo-inositol 4,5-bisphosphate (1-16:1, 2-18:1) [nucleus] + 3.2023e-07 prot_A0A0A8L594 [cytoplasm] -> 1D-myo-inositol 1,4,5-trisphosphate [nucleus] + H+ [nucleus] + diglyceride (1-16:1, 2-18:1) [nucleus]
   Genes: A0A0A8L594_9SACH

15. PI 4,5-P2 phospholipase C (1-18:0, 2-18:1), nucleus (No1)
   H2O [nucleus] + 1-phosphatidyl-1D-myo-inositol 4,5-bisphosphate (1-18:0, 2-18:1) [nucleus] + 3.2023e-07 prot_A0A0A8L594 [cytoplasm] -> 1D-myo-inositol 1,4,5-trisphosphate [nucleus] + H+ [nucleus] + diglyceride (1-18:0, 2-18:1) [nucleus]
   Genes: A0A0A8L594_9SACH

16. PI 4,5-P2 phospholipase C (1-18:1, 2-18:1), nucleus (No1)
   H2O [nucleus] + 1-phosphatidyl-1D-myo-inositol 4,5-bisphosphate (1-18:1, 2-18:1) [nucleus] + 3.2023e-07 prot_A0A0A8L594 [cytoplasm] -> 1D-myo-inositol 1,4,5-trisphosphate [nucleus] + H+ [nucleus] + diglyceride (1-18:1, 2-18:1) [nucleus]
   Genes: A0A0A8L594_9SACH

Subsystem: AGE-RAGE signaling pathway in diabetic complications